# Carbon metabolism - Exiguobacterium profundum
KEGG pathway epf01200
Organism: Exiguobacterium profundum (Prokaryotes > Bacteria > Bacilli > Exiguobacterium)
Derived from the reference map by orthology, which does not show that the pathway is active here.
Class: Pathway map

Carbon metabolism is the most basic aspect of life. This map presents an overall view of central carbon metabolism, where the number of carbons is shown for each compound denoted by a circle, excluding a cofactor (CoA, CoM, THF, or THMPT) that is replaced by an asterisk. The map contains carbon utilization pathways of glycolysis (map00010), pentose phosphate pathway (map00030), and citrate cycle (map00020), and six known carbon fixation pathways (map00710 and map00720) as well as some pathways of methane metabolism (map00680). The six carbon fixation pathways are: (1) reductive pentose phosphate cycle (Calvin cycle) in plants and cyanobacteria that perform oxygenic photosynthesis, (2) reductive citrate cycle in photosynthetic green sulfur bacteria and some chemolithoautotrophs, (3) 3-hydroxypropionate bi-cycle in photosynthetic green nonsulfur bacteria, two variants of 4-hydroxybutyrate pathways in Crenarchaeota called (4) hydroxypropionate-hydroxybutyrate cycle and (5) dicarboxylate-hydroxybutyrate cycle, and (6) reductive acetyl-CoA pathway in methanogenic bacteria.

## Citrate cycle (TCA cycle, Krebs cycle) (module M00009, complete in this genome)
Step 1: Acetyl-CoA + Oxaloacetate <=> Citrate. Citrate + CoA <=> Acetyl-CoA + H2O + Oxaloacetate (R00351, EC 2.3.3.5). Catalysed by 2-methylcitrate synthase: citZ (OE059_05530).
Step 2: Citrate => Isocitrate. Citrate <=> cis-Aconitate + H2O (R01325, EC 4.2.1.3). Catalysed by aconitate hydratase A / 2-methylisocitrate dehydratase: acnA (OE059_06875). Then: Isocitrate <=> cis-Aconitate + H2O (R01900, EC 4.2.1.3). Catalysed by aconitate hydratase A / 2-methylisocitrate dehydratase: acnA. Alternatively: Citrate <=> Isocitrate (R01324, EC 4.2.1.3). Catalysed by aconitate hydratase A / 2-methylisocitrate dehydratase: acnA.
Step 3: Isocitrate => 2-Oxoglutarate. Isocitrate + NADP+ <=> Oxalosuccinate + NADPH + H+ (R01899, EC 1.1.1.42). Catalysed by isocitrate dehydrogenase: icd (OE059_05535). Then: Oxalosuccinate <=> 2-Oxoglutarate + CO2 (R00268, EC 1.1.1.42). Catalysed by isocitrate dehydrogenase: icd. Alternatively: Isocitrate + NADP+ <=> 2-Oxoglutarate + CO2 + NADPH + H+ (R00267, EC 1.1.1.42). Catalysed by isocitrate dehydrogenase: icd.
Step 4: 2-Oxoglutarate + Enzyme N6-(lipoyl)lysine => [Dihydrolipoyllysine-residue succinyltransferase] S-succinyldihydrolipoyllysine. 2-Oxoglutarate + Thiamin diphosphate <=> 3-Carboxy-1-hydroxypropyl-ThPP + CO2 (R00621, EC 1.2.4.2). Catalysed by 2-oxoglutarate dehydrogenase E1 component: OE059_10885. Then: 3-Carboxy-1-hydroxypropyl-ThPP + Enzyme N6-(lipoyl)lysine <=> [Dihydrolipoyllysine-residue succinyltransferase] S-succinyldihydrolipoyllysine + Thiamin diphosphate (R03316, EC 1.2.4.2). Catalysed by 2-oxoglutarate dehydrogenase E1 component: OE059_10885. Alternatively: 2-Oxoglutarate + Enzyme N6-(lipoyl)lysine <=> [Dihydrolipoyllysine-residue succinyltransferase] S-succinyldihydrolipoyllysine + CO2 (R01700, EC 1.2.4.2). Catalysed by 2-oxoglutarate dehydrogenase E1 component: OE059_10885.
Step 5: [Dihydrolipoyllysine-residue succinyltransferase] S-succinyldihydrolipoyllysine => Succinyl-CoA + Enzyme N6-(dihydrolipoyl)lysine. Succinyl-CoA + Enzyme N6-(dihydrolipoyl)lysine <=> CoA + [Dihydrolipoyllysine-residue succinyltransferase] S-succinyldihydrolipoyllysine (R02570, EC 2.3.1.61). Catalysed by 2-oxoglutarate dehydrogenase E2 component (dihydrolipoamide succinyltransferase): odhB (OE059_10880).
Step 6: Enzyme N6-(dihydrolipoyl)lysine => Enzyme N6-(lipoyl)lysine. Enzyme N6-(dihydrolipoyl)lysine + NAD+ <=> Enzyme N6-(lipoyl)lysine + NADH + H+ (R07618, EC 1.8.1.4). Catalysed by dihydrolipoyl dehydrogenase: lpdA (OE059_06330), lpdA (OE059_09695).
Step 7: Succinyl-CoA <=> Succinate. ATP + Succinate + CoA <=> ADP + Orthophosphate + Succinyl-CoA (R00405, EC 6.2.1.5). Catalysed by succinyl-CoA synthetase alpha subunit: sucD (OE059_09115); succinyl-CoA synthetase beta subunit: sucC (OE059_09120).
Step 8: Succinate <=> Fumarate. Quinone + Succinate <=> Hydroquinone + Fumarate (R02164, EC 1.3.5.1). Catalysed by succinate dehydrogenase flavoprotein subunit: sdhA (OE059_10495); succinate dehydrogenase iron-sulfur subunit: sdhB (OE059_10490); succinate dehydrogenase cytochrome b subunit: OE059_10500.
Step 9: Fumarate <=> (S)-Malate. (S)-Malate <=> Fumarate + H2O (R01082, EC 4.2.1.2). Catalysed by fumarate hydratase, class II: fumC (OE059_08105).
Step 10: (S)-Malate => Oxaloacetate. (S)-Malate + NAD+ <=> Oxaloacetate + NADH + H+ (R00342, EC 1.1.1.37). Catalysed by malate dehydrogenase: mdh (OE059_05540). Alternatively: (S)-Malate + Quinone <=> Oxaloacetate + Hydroquinone (R00361, EC 1.1.5.4). Catalysed by malate dehydrogenase (quinone): OE059_14700.

## Glycolysis, core module involving three-carbon compounds (module M00002, complete in this genome)
Step 1: Glycerone phosphate <=> D-Glyceraldehyde 3-phosphate. D-Glyceraldehyde 3-phosphate <=> Glycerone phosphate (R01015, EC 5.3.1.1). Catalysed by triosephosphate isomerase (TIM): tpiA (OE059_04370).
Step 2: D-Glyceraldehyde 3-phosphate <=> 3-Phospho-D-glyceroyl phosphate. D-Glyceraldehyde 3-phosphate + Orthophosphate + NAD+ <=> 3-Phospho-D-glyceroyl phosphate + NADH + H+ (R01061, EC 1.2.1.12, 1.2.1.59). Catalysed by glyceraldehyde 3-phosphate dehydrogenase (phosphorylating): gap (OE059_04360); glyceraldehyde-3-phosphate dehydrogenase (NAD(P)+) (phosphorylating): OE059_05575. Alternatively: D-Glyceraldehyde 3-phosphate + Orthophosphate + NADP+ <=> 3-Phospho-D-glyceroyl phosphate + NADPH + H+ (R01063, EC 1.2.1.59). Catalysed by glyceraldehyde-3-phosphate dehydrogenase (NAD(P)+) (phosphorylating): OE059_05575.
Step 3: 3-Phospho-D-glyceroyl phosphate <=> 3-Phospho-D-glycerate. ATP + 3-Phospho-D-glycerate <=> ADP + 3-Phospho-D-glyceroyl phosphate (R01512, EC 2.7.2.3). Catalysed by phosphoglycerate kinase: OE059_04365.
Step 4: 3-Phospho-D-glycerate <=> 2-Phospho-D-glycerate. 2-Phospho-D-glycerate <=> 3-Phospho-D-glycerate (R01518, EC 5.4.2.11, 5.4.2.12). Catalysed by 2,3-bisphosphoglycerate-dependent phosphoglycerate mutase: OE059_06760, OE059_14715; 2,3-bisphosphoglycerate-independent phosphoglycerate mutase: gpmI (OE059_04375).
Step 5: 2-Phospho-D-glycerate <=> Phosphoenolpyruvate. 2-Phospho-D-glycerate <=> Phosphoenolpyruvate + H2O (R00658, EC 4.2.1.11). Catalysed by enolase 1/2/3: eno (OE059_04380).
Step 6: Phosphoenolpyruvate => Pyruvate. ATP + Pyruvate <=> ADP + Phosphoenolpyruvate (R00200, EC 2.7.1.40). Catalysed by pyruvate kinase: pyk (OE059_05520).

## Pentose phosphate pathway, non-oxidative phase, fructose-6P => ribose-5P (module M00007, complete in this genome)
Step 1: D-Fructose 6-phosphate + D-Glyceraldehyde 3-phosphate <=> D-Erythrose 4-phosphate + D-Xylulose 5-phosphate (R01067, EC 2.2.1.1). Catalysed by transketolase: tkt (OE059_06820).
Step 2: D-Erythrose 4-phosphate + D-Fructose 6-phosphate <=> Sedoheptulose 7-phosphate + D-Glyceraldehyde 3-phosphate. Sedoheptulose 7-phosphate + D-Glyceraldehyde 3-phosphate <=> D-Erythrose 4-phosphate + D-Fructose 6-phosphate (R08575, EC 2.2.1.2). Catalysed by transaldolase: fsa (OE059_02110).
Step 3: Sedoheptulose 7-phosphate + D-Glyceraldehyde 3-phosphate <=> D-Ribose 5-phosphate + D-Xylulose 5-phosphate (R01641, EC 2.2.1.1). Catalysed by transketolase: tkt.
Step 4: D-Xylulose 5-phosphate <=> D-Ribulose 5-phosphate. D-Ribulose 5-phosphate <=> D-Xylulose 5-phosphate (R01529, EC 5.1.3.1). Catalysed by ribulose-phosphate 3-epimerase: rpe (OE059_09265).
Step 5: D-Ribulose 5-phosphate <=> D-Ribose 5-phosphate. D-Ribose 5-phosphate <=> D-Ribulose 5-phosphate (R01056, EC 5.3.1.6). Catalysed by ribose 5-phosphate isomerase B: rpiB (OE059_02180).

## Glyoxylate cycle (module M00012, complete in this genome)
Step 1: Acetyl-CoA + Oxaloacetate <=> Citrate. Reaction R00351 (citZ), as in step 1 of module M00009.
Step 2: Citrate => cis-Aconitate. Reaction R01325 (acnA), as in step 2 of module M00009.
Step 3: cis-Aconitate => Isocitrate. Reaction R01900 (acnA), as in step 2 of module M00009.
Step 4: Isocitrate => Glyoxylate. Isocitrate <=> Succinate + Glyoxylate (R00479, EC 4.1.3.1). Catalysed by isocitrate/methylisocitrate lyase: aceA (OE059_14205).
Step 5: Acetyl-CoA + Glyoxylate <=> (S)-Malate. (S)-Malate + CoA <=> Acetyl-CoA + H2O + Glyoxylate (R00472, EC 2.3.3.9). Catalysed by malate synthase: OE059_14215.
Step 6: (S)-Malate <=> Oxaloacetate. Reaction R00342 (mdh), as in step 10 of module M00009.

## Glycine cleavage system (module M00621, complete in this genome)
Step 1: Glycine + Lipoylprotein <=> [Protein]-S8-aminomethyldihydrolipoyllysine + CO2 (R03425, EC 1.4.4.2). Catalysed by glycine cleavage system P protein (glycine dehydrogenase) subunit 1: gcvPA (OE059_06195); glycine cleavage system P protein (glycine dehydrogenase) subunit 2: gcvPB (OE059_06200).
Step 2: [Protein]-S8-aminomethyldihydrolipoyllysine + Tetrahydrofolate <=> Dihydrolipoylprotein + 5,10-Methylenetetrahydrofolate + Ammonia (R04125, EC 2.1.2.10). Catalysed by glycine cleavage system T protein (aminomethyltransferase): gcvT (OE059_06190).
Step 3: Dihydrolipoylprotein => Lipoylprotein. Dihydrolipoylprotein + NAD+ <=> Lipoylprotein + NADH + H+ (R03815, EC 1.8.1.4). Catalysed by dihydrolipoyl dehydrogenase: lpdA.
Step 4: From the substrate of step 2: Glycine + Tetrahydrofolate => Ammonia + 5,10-Methylenetetrahydrofolate. Glycine + Tetrahydrofolate + NAD+ <=> 5,10-Methylenetetrahydrofolate + Ammonia + CO2 + NADH + H+ (R01221, EC 1.4.1.27). Catalysed by glycine cleavage system P protein (glycine dehydrogenase) subunit 1: gcvPA; glycine cleavage system P protein (glycine dehydrogenase) subunit 2: gcvPB; dihydrolipoyl dehydrogenase: lpdA; glycine cleavage system T protein (aminomethyltransferase): gcvT; glycine cleavage system H protein: gcvH (OE059_04560).

## Cysteine biosynthesis, serine => cysteine (module M00021, complete in this genome)
Step 1: L-Serine => O-Acetyl-L-serine. L-Serine + Acetyl-CoA <=> O-Acetyl-L-serine + CoA (R00586, EC 2.3.1.30). Catalysed by serine O-acetyltransferase: cysE (OE059_00525).
Step 2: O-Acetyl-L-serine + Hydrogen sulfide => L-Cysteine. O-Acetyl-L-serine + Hydrogen sulfide <=> L-Cysteine + Acetate (R00897, EC 2.5.1.47). Catalysed by cysteine synthase: cysK (OE059_00420).

## Phosphate acetyltransferase-acetate kinase pathway, acetyl-CoA => acetate (module M00579, complete in this genome)
Step 1: Acetyl-CoA <=> Acetyl phosphate. Acetyl-CoA + Orthophosphate <=> CoA + Acetyl phosphate (R00230, EC 2.3.1.8). Catalysed by phosphate acetyltransferase: pta (OE059_01610).
Step 2: Acetyl phosphate <=> Acetate. ATP + Acetate <=> ADP + Acetyl phosphate (R00315, EC 2.7.2.1). Catalysed by acetate kinase: OE059_05440.

## Glycolysis (Embden-Meyerhof pathway), glucose => pyruvate (module M00001, partly present)
Step 1: alpha-D-Glucose => alpha-D-Glucose 6-phosphate. ATP + alpha-D-Glucose <=> ADP + alpha-D-Glucose 6-phosphate (R01786, EC 2.7.1.2). Catalysed by glucokinase: OE059_06115.
Step 2: alpha-D-Glucose 6-phosphate <=> D-Fructose 6-phosphate (R13199, EC 5.3.1.9). Catalysed by glucose-6-phosphate isomerase: OE059_05140.
Step 3: D-Fructose 6-phosphate => D-Fructose 1,6-bisphosphate. ATP + D-Fructose 6-phosphate <=> ADP + D-Fructose 1,6-bisphosphate (R00756, EC 2.7.1.11). Catalysed by 6-phosphofructokinase 1: pfkA (OE059_05515).
Step 4: D-Fructose 1,6-bisphosphate <=> Glycerone phosphate + D-Glyceraldehyde 3-phosphate. Reaction R01068. No gene is listed for this step.
Step 5: Glycerone phosphate <=> D-Glyceraldehyde 3-phosphate. Reaction R01015 (tpiA), as in step 1 of module M00002.
Step 6: D-Glyceraldehyde 3-phosphate <=> 3-Phospho-D-glyceroyl phosphate. Reaction R01061 (gap, OE059_05575), as in step 2 of module M00002. Alternatively: Reaction R01063 (OE059_05575), as in step 2 of module M00002.
Step 7: 3-Phospho-D-glyceroyl phosphate <=> 3-Phospho-D-glycerate. Reaction R01512 (OE059_04365), as in step 3 of module M00002.
Step 8: 3-Phospho-D-glycerate <=> 2-Phospho-D-glycerate. Reaction R01518 (OE059_06760, OE059_14715, gpmI), as in step 4 of module M00002.
Step 9: 2-Phospho-D-glycerate <=> Phosphoenolpyruvate. Reaction R00658 (eno), as in step 5 of module M00002.
Step 10: Phosphoenolpyruvate => Pyruvate. Reaction R00200 (pyk), as in step 6 of module M00002.

## Pentose phosphate pathway (Pentose phosphate cycle) (module M00004, partly present)
Step 1: beta-D-Glucose 6-phosphate => D-Glucono-1,5-lactone 6-phosphate. Reaction R02736 or R10907. No gene is listed for this step.
Step 2: D-Glucono-1,5-lactone 6-phosphate => 6-Phospho-D-gluconate. Reaction R02035. No gene is listed for this step.
Step 3: 6-Phospho-D-gluconate => D-Ribulose 5-phosphate. 6-Phospho-D-gluconate + NADP+ <=> D-Ribulose 5-phosphate + CO2 + NADPH + H+ (R01528, EC 1.1.1.44). Catalysed by 6-phosphogluconate dehydrogenase: gnd (OE059_02655), gnd (OE059_02690). Alternatively: 6-Phospho-D-gluconate + NAD+ <=> D-Ribulose 5-phosphate + CO2 + NADH + H+ (R10221, EC 1.1.1.343). Catalysed by 6-phosphogluconate dehydrogenase: gnd.
Step 4: D-Ribulose 5-phosphate <=> D-Xylulose 5-phosphate. Reaction R01529 (rpe), as in step 4 of module M00007.
Step 5: From the product of step 3: D-Ribulose 5-phosphate <=> D-Ribose 5-phosphate. Reaction R01056 (rpiB), as in step 5 of module M00007.
Step 6: D-Ribose 5-phosphate + D-Xylulose 5-phosphate <=> Sedoheptulose 7-phosphate + D-Glyceraldehyde 3-phosphate. Reaction R01641 (tkt), as in step 3 of module M00007.
Step 7: Sedoheptulose 7-phosphate + D-Glyceraldehyde 3-phosphate <=> D-Erythrose 4-phosphate + D-Fructose 6-phosphate. Reaction R08575 (fsa), as in step 2 of module M00007.
Step 8: D-Erythrose 4-phosphate + D-Xylulose 5-phosphate <=> D-Fructose 6-phosphate + D-Glyceraldehyde 3-phosphate. Reaction R01067 (tkt), as in step 1 of module M00007.
Step 9: D-Fructose 6-phosphate <=> alpha-D-Glucose 6-phosphate. Reaction R13199 (OE059_05140), as in step 2 of module M00001.
Step 10: alpha-D-Glucose 6-phosphate <=> beta-D-Glucose 6-phosphate (R02739, EC 5.3.1.9). Catalysed by glucose-6-phosphate isomerase: OE059_05140.

## Serine biosynthesis, glycerate-3P => serine (module M00020, partly present)
Step 1: 3-Phospho-D-glycerate => 3-Phosphonooxypyruvate. 3-Phospho-D-glycerate + NAD+ <=> 3-Phosphonooxypyruvate + NADH + H+ (R01513, EC 1.1.1.95). Catalysed by D-3-phosphoglycerate dehydrogenase / 2-oxoglutarate reductase: OE059_05745.
Step 2: 3-Phosphonooxypyruvate => O-Phospho-L-serine. O-Phospho-L-serine + 2-Oxoglutarate <=> 3-Phosphonooxypyruvate + L-Glutamate (R04173, EC 2.6.1.52). Catalysed by phosphoserine aminotransferase: serC (OE059_05740).
Step 3: O-Phospho-L-serine => L-Serine. Reaction R00582. No gene is listed for this step.

## Further reactions
  Acetyl-CoA => Malonyl-CoA. ATP + Acetyl-CoA + HCO3- <=> ADP + Orthophosphate + Malonyl-CoA (R00742, EC 6.4.1.2). Catalysed by acetyl-CoA carboxylase, biotin carboxylase subunit: accC (OE059_06250); acetyl-CoA carboxylase carboxyl transferase subunit alpha: OE059_05510; acetyl-CoA carboxylase carboxyl transferase subunit beta: accD (OE059_05505); acetyl-CoA carboxylase biotin carboxyl carrier protein: accB (OE059_06245).
  (S)-Methylmalonyl-CoA => (R)-Methylmalonyl-CoA. (R)-Methylmalonyl-CoA <=> (S)-Methylmalonyl-CoA (R02765, EC 5.1.99.1). Catalysed by methylmalonyl-CoA/ethylmalonyl-CoA epimerase: OE059_12230.
  (S)-3-Hydroxybutanoyl-CoA <=> Acetoacetyl-CoA. (S)-3-Hydroxybutanoyl-CoA + NAD+ <=> Acetoacetyl-CoA + NADH + H+ (R01975, EC 1.1.1.35). Catalysed by 3-hydroxyacyl-CoA dehydrogenase: OE059_04535.
  (2S)-Ethylmalonyl-CoA <=> (2R)-Ethylmalonyl-CoA (R09979, EC 5.1.99.1). Catalysed by methylmalonyl-CoA/ethylmalonyl-CoA epimerase: OE059_12230.
  D-Fructose 1,6-bisphosphate => D-Fructose 6-phosphate. D-Fructose 1,6-bisphosphate + H2O <=> D-Fructose 6-phosphate + Orthophosphate (R00762, EC 3.1.3.11). Catalysed by fructose-1,6-bisphosphatase II: glpX (OE059_02120), glpX (OE059_04935).
  Pyruvate => Oxaloacetate. ATP + Pyruvate + HCO3- <=> ADP + Orthophosphate + Oxaloacetate (R00344, EC 6.4.1.1). Catalysed by pyruvate carboxylase: OE059_09610.
  Hydrogen peroxide => Oxygen. 2 Hydrogen peroxide <=> Oxygen + 2 H2O (R00009, EC 1.11.1.6). Catalysed by catalase: OE059_10950, OE059_14530.
  Glycine => L-Serine. 5,10-Methylenetetrahydrofolate + Glycine + H2O <=> Tetrahydrofolate + L-Serine (R00945, EC 2.1.2.1). Catalysed by glycine hydroxymethyltransferase: OE059_02195.
  Acetate => Acetyl-CoA. ATP + Acetate + CoA <=> AMP + Diphosphate + Acetyl-CoA (R00235, EC 6.2.1.1). Catalysed by acetyl-CoA synthetase: acsA (OE059_05385).
  10-Formyltetrahydrofolate => 5,10-Methenyltetrahydrofolate. 5,10-Methenyltetrahydrofolate + H2O <=> 10-Formyltetrahydrofolate + H+ (R01655, EC 3.5.4.9). Catalysed by methylenetetrahydrofolate dehydrogenase (NADP+) / methenyltetrahydrofolate cyclohydrolase: folD (OE059_06260).
  5,10-Methenyltetrahydrofolate => 5,10-Methylenetetrahydrofolate. 5,10-Methylenetetrahydrofolate + NADP+ <=> 5,10-Methenyltetrahydrofolate + NADPH (R01220, EC 1.5.1.5). Catalysed by methylenetetrahydrofolate dehydrogenase (NADP+) / methenyltetrahydrofolate cyclohydrolase: folD.
  Oxaloacetate => Phosphoenolpyruvate. ATP + Oxaloacetate <=> ADP + Phosphoenolpyruvate + CO2 (R00341, EC 4.1.1.49). Catalysed by phosphoenolpyruvate carboxykinase (ATP): pckA (OE059_05155).
  D-Ribose 5-phosphate <=> 5-Phospho-alpha-D-ribose 1-diphosphate. ATP + D-Ribose 5-phosphate <=> AMP + 5-Phospho-alpha-D-ribose 1-diphosphate (R01049, EC 2.7.6.1). Catalysed by ribose-phosphate pyrophosphokinase: OE059_00340.
  (Z)-But-2-ene-1,2,3-tricarboxylate <=> (2S,3R)-3-Hydroxybutane-1,2,3-tricarboxylate. (2S,3R)-3-Hydroxybutane-1,2,3-tricarboxylate <=> (Z)-But-2-ene-1,2,3-tricarboxylate + H2O (R04425, EC 4.2.1.99). Catalysed by aconitate hydratase A / 2-methylisocitrate dehydratase: acnA.
  Pyruvate => Acetyl-CoA. Pyruvate + CoA + NAD+ <=> Acetyl-CoA + CO2 + NADH + H+ (R00209, EC 1.2.1.104). Catalysed by pyruvate dehydrogenase E1 component subunit alpha: pdhA (OE059_09710); pyruvate dehydrogenase E1 component subunit beta: OE059_09705; dihydrolipoyl dehydrogenase: lpdA; pyruvate dehydrogenase E2 component (dihydrolipoyllysine-residue acetyltransferase): OE059_09700.
  D-Glyceraldehyde 3-phosphate => 3-Phospho-D-glycerate. D-Glyceraldehyde 3-phosphate + NADP+ + H2O <=> 3-Phospho-D-glycerate + NADPH + H+ (R01058, EC 1.2.1.9). Catalysed by glyceraldehyde-3-phosphate dehydrogenase (NADP+): OE059_06525.
  2-Oxoglutarate => Succinyl-CoA. 2-Oxoglutarate + CoA + NAD+ <=> Succinyl-CoA + CO2 + NADH + H+ (R08549, EC 1.2.1.105). Catalysed by 2-oxoglutarate dehydrogenase E1 component: OE059_10885; dihydrolipoyl dehydrogenase: lpdA; 2-oxoglutarate dehydrogenase E2 component (dihydrolipoamide succinyltransferase): odhB.
  alpha-D-Glucose 6-phosphate <=> beta-D-Fructose 6-phosphate (R02740, EC 5.3.1.9). Catalysed by glucose-6-phosphate isomerase: OE059_05140.
  L-Serine => Ammonia + Pyruvate. L-Serine <=> Pyruvate + Ammonia (R00220, EC 4.3.1.17). Catalysed by L-serine dehydratase: sdaAA (OE059_09230), sdaAB (OE059_09235).
  Ammonia => Carbamoyl phosphate. ATP + Ammonia + HCO3- <=> ADP + Carbamoyl phosphate + H2O (R00150, EC 2.7.2.2). Catalysed by carbamate kinase: arcC (OE059_01460).
  D-Gluconic acid => 6-Phospho-D-gluconate. ATP + D-Gluconic acid <=> ADP + 6-Phospho-D-gluconate (R01737, EC 2.7.1.12). Catalysed by gluconokinase: gntK (OE059_02645).
  Formaldehyde => Formate. S-(Hydroxymethyl)glutathione + NAD+ <=> S-Formylglutathione + NADH + H+ (R06983, EC 1.1.1.284). Catalysed by S-(hydroxymethyl)glutathione dehydrogenase / alcohol dehydrogenase: OE059_10795.
  Links beta-D-Glucose and D-Glucono-1,5-lactone. beta-D-Glucose + NAD+ <=> D-Glucono-1,5-lactone + NADH + H+ (R01520, EC 1.1.1.47). Catalysed by glucose 1-dehydrogenase: OE059_14030.
  Links beta-D-Glucose and D-Glucono-1,5-lactone. beta-D-Glucose + NADP+ <=> D-Glucono-1,5-lactone + NADPH + H+ (R01521, EC 1.1.1.47). Catalysed by glucose 1-dehydrogenase: OE059_14030.

## Modules complete in this genome
  Cysteine biosynthesis, serine => cysteine (M00021)
  Citrate cycle, first carbon oxidation, oxaloacetate => 2-oxoglutarate (M00010)
  Citrate cycle, second carbon oxidation, 2-oxoglutarate => oxaloacetate (M00011)
  Glyoxylate cycle (M00012)
  Glycolysis, core module involving three-carbon compounds (M00002)
  PRPP biosynthesis, ribose-5P => PRPP (M00005)
  Pentose phosphate pathway, non-oxidative phase, fructose-6P => ribose-5P (M00007)
  Citrate cycle (TCA cycle, Krebs cycle) (M00009)
  Glycine cleavage system (M00621)
  Phosphate acetyltransferase-acetate kinase pathway, acetyl-CoA => acetate (M00579)
  Pyruvate oxidation, pyruvate => acetyl-CoA (M00307)
